Pathway: Metabolic pathways - Nanorana parkeri (Xizang Plateau frog) (part 10 of 14)
KEGG pathway npr01100
Organism: Nanorana parkeri (Xizang Plateau frog) (Eukaryotes > Animals > Amphibians > Anura)
Projected from a reference pathway through KEGG orthologs, so not all of it need apply to this organism.

Further reactions
  Cellodextrin <=> Cellobiose. Cellodextrin + (n-2) H2O <=> (n-2) D-Glucose + Cellobiose (R02887, EC 3.2.1.21). Catalysed by beta-glucosidase: 108804711; beta-glucosidase: 108792128.
  beta-D-Glucoside <=> D-Glucose. beta-D-Glucoside + H2O <=> D-Glucose + ROH (R03527, EC 3.2.1.21). Catalysed by beta-glucosidase: 108804711; beta-glucosidase: 108792128.
  UDP-glucuronate <=> D-Glucuronate. UDP-glucuronate + H2O <=> UDP + D-Glucuronate (R08615, EC 2.4.1.17). Catalysed by glucuronosyltransferase: 108788515.
  D-Glucuronolactone <=> D-Glucarate. D-Glucuronolactone + NAD+ + 2 H2O <=> D-Glucarate + NADH + H+ (R02957, EC 1.2.1.3). Catalysed by aldehyde dehydrogenase (NAD+): ALDH2, ALDH3A2, ALDH1B1, ALDH16A1; aldehyde dehydrogenase family 9 member A1: ALDH9A1; aldehyde dehydrogenase family 7 member A1: ALDH7A1.
  L-Arabitol <=> L-Arabinose. L-Arabitol + NAD+ <=> L-Arabinose + NADH + H+ (R01758, EC 1.1.1.21). Catalysed by aldehyde reductase: AKR1B1 (108789955).
  L-Arabitol <=> L-Arabinose. L-Arabitol + NADP+ <=> L-Arabinose + NADPH + H+ (R01759, EC 1.1.1.21). Catalysed by aldehyde reductase: AKR1B1.
  (GlcNAc)3 (Man)3 (Asn)1 <=> (GlcNAc)3 (LFuc)1 (Man)3 (Asn)1. GDP-L-fucose + G00014 <=> GDP + G10770 (R09319, EC 2.4.1.68). Catalysed by glycoprotein 6-alpha-L-fucosyltransferase: 108801723, FUT8.
  (Gal)1 (GlcNAc)3 (LFuc)1 (Man)3 (Asn)1 <=> (Gal)1 (GlcNAc)2 (LFuc)1 (Man)3 (Asn)1. G13057 + H2O <=> N-Acetyl-D-glucosamine + G13058 (R09323, EC 3.2.1.52). Catalysed by hexosaminidase: 108791041, HEXD (108795678).
  Indole-3-acetaldehyde <=> Indole-3-acetate. Indole-3-acetaldehyde + NAD+ + H2O <=> Indole-3-acetate + NADH + H+ (R02678, EC 1.2.1.3). Catalysed by aldehyde dehydrogenase (NAD+): ALDH2, ALDH3A2, ALDH1B1, ALDH16A1; aldehyde dehydrogenase family 9 member A1: ALDH9A1; aldehyde dehydrogenase family 7 member A1: ALDH7A1.
  L-Tryptophan <=> Indolepyruvate. L-Tryptophan + H2O + Oxygen <=> Indolepyruvate + Ammonia + Hydrogen peroxide (R00677, EC 1.4.3.2). Catalysed by L-amino-acid oxidase: 108791768, 108791770, 108791771.
  L-Formylkynurenine <=> Formylanthranilate. L-Formylkynurenine + H2O <=> Formylanthranilate + L-Alanine (R03936, EC 3.7.1.3). Catalysed by kynureninase: KYNU.
  Formylanthranilate <=> Anthranilate. Formylanthranilate + H2O <=> Formate + Anthranilate (R00988, EC 3.5.1.9). Catalysed by arylformamidase: AFMID.
  Anthranilate <=> L-Kynurenine. L-Kynurenine + H2O <=> Anthranilate + L-Alanine (R00987, EC 3.7.1.3). Catalysed by kynureninase: KYNU.
  L-Kynurenine <=> 4-(2-Aminophenyl)-2,4-dioxobutanoate. L-Kynurenine + 2-Oxoglutarate <=> 4-(2-Aminophenyl)-2,4-dioxobutanoate + L-Glutamate (R01956, EC 2.6.1.7). Catalysed by kynurenine---oxoglutarate transaminase / cysteine-S-conjugate beta-lyase / glutamine---phenylpyruvate transaminase: KYAT3, KYAT1; kynurenine/2-aminoadipate aminotransferase: AADAT.
  3-Hydroxyanthranilate <=> Cinnavalininate. 2 3-Hydroxyanthranilate + 4 Oxygen <=> Cinnavalininate + 2 Superoxide + 2 Hydrogen peroxide + 2 H+ (R02670, EC 1.11.1.6). Catalysed by catalase: 108799465, 108799466, 108799470.
  Nicotinate D-ribonucleotide <=> Nicotinate. Nicotinate D-ribonucleotide + Diphosphate + ADP + Orthophosphate <=> Nicotinate + 5-Phospho-alpha-D-ribose 1-diphosphate + ATP + H2O + H+ (R01724, EC 6.3.4.21). Catalysed by nicotinate phosphoribosyltransferase: NAPRT (108800381).
  Nicotinamide <=> 1-Methylnicotinamide. S-Adenosyl-L-methionine + Nicotinamide + H+ <=> S-Adenosyl-L-homocysteine + 1-Methylnicotinamide (R01269, EC 2.1.1.1). Catalysed by nicotinamide N-methyltransferase: 108799095, 108799723, 108799724, 108799725, 108799727, 108799732, 108799733, 108799951, 108800654, 108802770, 108802771, 108802772, 108802901, 108802902, 108802903, 108802904, 108802907, 108802908, 108802909, 108803162, 108803164, 108803256, 108803259.
  1-Methylnicotinamide <=> N1-Methyl-4-pyridone-5-carboxamide. 1-Methylnicotinamide + Oxygen + H2O <=> N1-Methyl-4-pyridone-5-carboxamide + Hydrogen peroxide + H+ (R04085, EC 1.2.3.1). Catalysed by aldehyde oxidase: 108797592, 108799583.
  1-Methylnicotinamide <=> N1-Methyl-2-pyridone-5-carboxamide. 1-Methylnicotinamide + Oxygen + H2O <=> N1-Methyl-2-pyridone-5-carboxamide + Hydrogen peroxide + H+ (R08408, EC 1.2.3.1). Catalysed by aldehyde oxidase: 108797592, 108799583.
  Nicotinate D-ribonucleotide <=> Deamino-NAD+. Deamino-NAD+ + H2O <=> AMP + Nicotinate D-ribonucleotide (R03004, EC 3.6.1.22, 3.6.1.9). Catalysed by ectonucleotide pyrophosphatase/phosphodiesterase family member 1/3: ENPP1, ENPP3; NAD+ diphosphatase: NUDT12 (108797620), NUDT13 (108799538).
  Nicotinate D-ribonucleotide <=> Nicotinate D-ribonucleoside. Nicotinate D-ribonucleotide + H2O <=> Nicotinate D-ribonucleoside + Orthophosphate (R03346, EC 3.1.3.5). Catalysed by 5'-nucleotidase: NT5C2, 108785585, 108788735, 108789789, NT5C1A, 108800641; 5'-nucleotidase: NT5E.
  Nicotinate D-ribonucleoside <=> Nicotinate. Nicotinate D-ribonucleoside + Orthophosphate <=> Nicotinate + alpha-D-Ribose 1-phosphate + H+ (R02295, EC 2.4.2.1). Catalysed by purine-nucleoside phosphorylase: 108787008, PNP.
  Nicotinate D-ribonucleotide <=> Nicotinate D-ribonucleoside. Nicotinate D-ribonucleotide + ADP <=> Nicotinate D-ribonucleoside + ATP (R03347, EC 2.7.1.173). Catalysed by nicotinamide/nicotinate riboside kinase: NMRK2 (108791658), NMRK1 (108795303), 108796991.
  NAD+ <=> Nicotinamide. NAD+ + H2O <=> Nicotinamide + ADP-ribose (R00102, EC 3.2.2.6). Catalysed by ADP-ribosyl cyclase 1: 108799313; ADP-ribosyl cyclase 2: BST1 (108799310); NAD(+) hydrolase SARM1: SARM1 (108787552).
  NAD+ <=> NADP+. ATP + NAD+ <=> ADP + NADP+ (R00104, EC 2.7.1.23). Catalysed by NAD+ kinase: NADK (108784321), NADK2 (108796747).
  NAD+ <=> Nicotinamide. NAD+ + Histone N6-acetyl-L-lysine + H2O <=> Nicotinamide + Histone-L-lysine + O-Acetyl-ADP-ribose + H+ (R10633, EC 2.3.1.286). Catalysed by NAD-dependent protein deacetylase sirtuin 1: SIRT1 (108801625); NAD-dependent protein deacetylase sirtuin 2: SIRT2 (108787683); NAD-dependent protein deacetylase/lipoamidase sirtuin 4: SIRT4 (108800096); NAD-dependent protein deacetylase sirtuin 5: SIRT5 (108792801); NAD-dependent protein deacetylase sirtuin 6: SIRT6 (108801678); NAD-dependent protein deacetylase sirtuin 7: SIRT7 (108784742).
  NAD+ <=> Nicotinamide. NAD+ + Protein N6-acetyl-L-lysine + H2O <=> Nicotinamide + Protein lysine + O-Acetyl-ADP-ribose + H+ (R10634, EC 2.3.1.286). Catalysed by NAD-dependent protein deacetylase sirtuin 1: SIRT1; NAD-dependent protein deacetylase sirtuin 2: SIRT2; NAD-dependent protein deacetylase/lipoamidase sirtuin 4: SIRT4; NAD-dependent protein deacetylase sirtuin 5: SIRT5; NAD-dependent protein deacetylase sirtuin 6: SIRT6; NAD-dependent protein deacetylase sirtuin 7: SIRT7.
  NAD+ <=> NADP+. NADPH + NAD+ + H+ <=> NADP+ + NADH + H+ (R13176, EC 7.1.1.1). Catalysed by proton-translocating NAD(P)+ transhydrogenase: NNT (108791754).
  dGDP <=> dGTP. dGTP + Pyruvate <=> dGDP + Phosphoenolpyruvate (R01858, EC 2.7.1.40). Catalysed by pyruvate kinase: PKM; pyruvate kinase isozymes R/L: PKLR.
  dGDP <=> dGMP. ATP + dGMP <=> ADP + dGDP (R02090, EC 2.7.4.8). Catalysed by guanylate kinase: GUK1.
  dCDP <=> dCMP. ATP + dCMP <=> ADP + dCDP (R01665, EC 2.7.4.14). Catalysed by UMP-CMP kinase: CMPK1; UMP-CMP kinase 2, mitochondrial: CMPK2.
  dCDP <=> dCMP. dCDP + H2O <=> dCMP + Orthophosphate (R01667, EC 3.6.1.12). Catalysed by dCTP diphosphatase: DCTPP1.
  Links Enzyme N6-(lipoyl)lysine + 4-Methyl-2-oxopentanoate and [Dihydrolipoyllysine-residue (2-methylpropanoyl)transferase] S-(3-methylbutanoyl)dihydrolipoyllysine. 4-Methyl-2-oxopentanoate + Enzyme N6-(lipoyl)lysine <=> [Dihydrolipoyllysine-residue (2-methylpropanoyl)transferase] S-(3-methylbutanoyl)dihydrolipoyllysine + CO2 (R01702, EC 1.2.4.4). Catalysed by 2-oxoisovalerate dehydrogenase E1 component subunit alpha: BCKDHA; 2-oxoisovalerate dehydrogenase E1 component subunit beta: BCKDHB.
  L-Arginine <=> N(omega)-Hydroxyarginine. L-Arginine + Oxygen + NADPH + H+ <=> N(omega)-Hydroxyarginine + NADP+ + H2O (R00558, EC 1.14.13.39). Catalysed by nitric-oxide synthase, brain: NOS1 (108785232); nitric-oxide synthase, inducible: NOS2 (108801680); nitric-oxide synthase, endothelial: 108803428.
  N(omega)-Hydroxyarginine <=> Nitric oxide. NADPH + 2 N(omega)-Hydroxyarginine + 2 Oxygen + H+ <=> NADP+ + 2 Nitric oxide + 2 L-Citrulline + 2 H2O (R00111, EC 1.14.13.39). Catalysed by nitric-oxide synthase, brain: NOS1; nitric-oxide synthase, inducible: NOS2; nitric-oxide synthase, endothelial: 108803428.
  4-Guanidinobutanoate <=> 4-Aminobutanoate. L-Arginine + 4-Aminobutanoate <=> L-Ornithine + 4-Guanidinobutanoate (R01989, EC 2.1.4.1). Catalysed by glycine amidinotransferase: GATM.
  4-Aminobutanoate <=> Homocarnosine. ATP + L-Histidine + 4-Aminobutanoate <=> ADP + Orthophosphate + Homocarnosine (R01991, EC 6.3.2.11). Catalysed by carnosine synthase: 108796244.
  4-Aminobutanoate <=> Homocarnosine. Homocarnosine + H2O <=> 4-Aminobutanoate + L-Histidine (R01992, EC 3.4.13.18, 3.4.13.20). Catalysed by beta-Ala-His dipeptidase: 108799252; cytosolic nonspecific dipeptidase: 108799251.
  4-Guanidinobutanoate <=> 4-Aminobutanoate. 4-Guanidinobutanoate + H2O <=> 4-Aminobutanoate + Urea (R01990, EC 3.5.3.7). Catalysed by taurocyamine/4-guanidinobutanoate/3-guanidinopropanoate hydrolase: AGMAT (108788405).
  D-Arginine <=> 5-Guanidino-2-oxopentanoate. D-Arginine + H2O + Oxygen <=> 5-Guanidino-2-oxopentanoate + Ammonia + Hydrogen peroxide (R02923, EC 1.4.3.3). Catalysed by D-amino-acid oxidase: DAO.
  L-Citrulline <=> L-Arginine. 2 L-Arginine + 4 Oxygen + 3 NADPH + 3 H+ <=> 2 Nitric oxide + 2 L-Citrulline + 3 NADP+ + 4 H2O (R00557, EC 1.14.13.39). Catalysed by nitric-oxide synthase, brain: NOS1; nitric-oxide synthase, inducible: NOS2; nitric-oxide synthase, endothelial: 108803428.
  Pyridoxal phosphate <=> Pyridoxamine phosphate. Pyridoxamine phosphate + H2O + Oxygen <=> Pyridoxal phosphate + Ammonia + Hydrogen peroxide (R00277, EC 1.4.3.5). Catalysed by pyridoxamine 5'-phosphate oxidase: PNPO.
  Pyridoxamine phosphate <=> Pyridoxamine. Pyridoxamine + Orthophosphate <=> Pyridoxamine phosphate + H2O (R02494, EC 3.1.3.74). Catalysed by pyridoxal phosphate phosphatase PHOSPHO2: PHOSPHO2.
  D-Gluconic acid <=> D-Glucono-1,5-lactone. D-Glucono-1,5-lactone + H2O <=> D-Gluconic acid (R01519, EC 3.1.1.17). Catalysed by gluconolactonase: RGN.
  D-Gluconic acid <=> 6-Phospho-D-gluconate. ATP + D-Gluconic acid <=> ADP + 6-Phospho-D-gluconate (R01737, EC 2.7.1.12). Catalysed by gluconokinase: IDNK (108795158).
  Tryptamine <=> Indole-3-acetaldehyde. Tryptamine + H2O + Oxygen <=> Indole-3-acetaldehyde + Ammonia + Hydrogen peroxide (R02173, EC 1.4.3.22, 1.4.3.4). Catalysed by monoamine oxidase: 108794708, 108800634; diamine oxidase: AOC1 (108803230).
  Tryptamine <=> N-Methyltryptamine. S-Adenosyl-L-methionine + Tryptamine <=> S-Adenosyl-L-homocysteine + N-Methyltryptamine (R02174, EC 2.1.1.49). Catalysed by methyltransferase: 108799728.
  Pregnenolone <=> 3beta-Hydroxypregn-5-en-20-one sulfate. Pregnenolone + Sulfate <=> 3beta-Hydroxypregn-5-en-20-one sulfate + H2O (R08942, EC 3.1.6.2). Catalysed by steryl-sulfatase: 108793972.
  Pregnenolone <=> 3beta-Hydroxypregn-5-en-20-one sulfate. Pregnenolone + 3'-Phosphoadenylyl sulfate <=> 3beta-Hydroxypregn-5-en-20-one sulfate + Adenosine 3',5'-bisphosphate (R08978, EC 2.8.2.2). Catalysed by alcohol sulfotransferase: 108804656, 108804676.
  Androstenedione <=> 5alpha-Androstane-3,17-dione. 5alpha-Androstane-3,17-dione + NADP+ <=> Androstenedione + NADPH + H+ (R10242, EC 1.3.1.22). Catalysed by 3-oxo-5-alpha-steroid 4-dehydrogenase 1: SRD5A1; 3-oxo-5-alpha-steroid 4-dehydrogenase 2: SRD5A2; 3-oxo-5-alpha-steroid 4-dehydrogenase 3 / polyprenol reductase: SRD5A3.
  5alpha-Androstane-3,17-dione <=> Dihydrotestosterone. 5alpha-Androstane-3,17-dione + NADPH + H+ <=> Dihydrotestosterone + NADP+ (R13220, EC 1.1.1.51, 1.1.1.64). Catalysed by aldo-keto reductase family 1 member C3: 108789947, 108789949, 108799287, 108799288, 108799289, 108799290, 108799291; testosterone 17beta-dehydrogenase (NADP+): HSD17B3.
  5alpha-Androstane-3,17-dione <=> Dihydrotestosterone. 5alpha-Androstane-3,17-dione + NADH + H+ <=> Dihydrotestosterone + NAD+ (R13221, EC 1.1.1.51). Catalysed by aldo-keto reductase family 1 member C3: 108789947, 108789949, 108799287, 108799288, 108799289, 108799290, 108799291.
  Androsterone <=> 5alpha-Androstane-3,17-dione. Androsterone + NAD+ <=> 5alpha-Androstane-3,17-dione + NADH + H+ (R02476, EC 1.1.1.357, 1.1.1.50, 1.1.1.-). Catalysed by 3alpha-hydroxysteroid 3-dehydrogenase / chlordecone reductase: 108799292; 11-cis-retinol dehydrogenase / 3alpha-hydroxysteroid dehydrogenase: RDH5; retinol dehydrogenase / 3alpha-hydroxysteroid dehydrogenase: DHRS9.
  Androsterone <=> 5alpha-Androstane-3,17-dione. Androsterone + NADP+ <=> 5alpha-Androstane-3,17-dione + NADPH + H+ (R02477, EC 1.1.1.357, 1.1.1.50). Catalysed by 3alpha-hydroxysteroid 3-dehydrogenase / chlordecone reductase: 108799292.
  Androsterone <=> Androsterone glucuronide. Androsterone + UDP-glucuronate <=> Androsterone glucuronide + UDP (R02478, EC 2.4.1.17). Catalysed by glucuronosyltransferase: 108788515.
  Progesterone <=> 5beta-Pregnane-3,20-dione. 5beta-Pregnane-3,20-dione + Acceptor <=> Progesterone + Reduced acceptor (R02215, EC 1.3.99.6). Catalysed by 3-oxo-5-beta-steroid 4-dehydrogenase: AKR1D1.
  5beta-Pregnane-3,20-dione <=> Pregnanolone. Pregnanolone + NAD+ <=> 5beta-Pregnane-3,20-dione + NADH + H+ (R04845, EC 1.1.1.50). Catalysed by 3alpha-hydroxysteroid 3-dehydrogenase / chlordecone reductase: 108799292.
  5beta-Pregnane-3,20-dione <=> Pregnanolone. Pregnanolone + NADP+ <=> 5beta-Pregnane-3,20-dione + NADPH + H+ (R04846, EC 1.1.1.50). Catalysed by 3alpha-hydroxysteroid 3-dehydrogenase / chlordecone reductase: 108799292.
  11beta-Hydroxyprogesterone <=> Corticosterone. 11beta-Hydroxyprogesterone + [Reduced NADPH---hemoprotein reductase] + Oxygen <=> Corticosterone + [Oxidized NADPH---hemoprotein reductase] + H2O (R03849, EC 1.14.14.16). Catalysed by steroid 21-monooxygenase: 108786530.
  Progesterone <=> 5beta-Pregnane-3,20-dione. Progesterone + NADPH + H+ <=> 5beta-Pregnane-3,20-dione + NADP+ (R02219, EC 1.3.1.3). Catalysed by 3-oxo-5-beta-steroid 4-dehydrogenase: AKR1D1.
  Dehydroepiandrosterone <=> Dehydroepiandrosterone sulfate. Dehydroepiandrosterone sulfate + H2O <=> Dehydroepiandrosterone + Sulfate (R03404, EC 3.1.6.2). Catalysed by steryl-sulfatase: 108793972.
  Dehydroepiandrosterone <=> Dehydroepiandrosterone sulfate. 3'-Phosphoadenylyl sulfate + Dehydroepiandrosterone <=> Adenosine 3',5'-bisphosphate + Dehydroepiandrosterone sulfate (R03405, EC 2.8.2.2). Catalysed by alcohol sulfotransferase: 108804656, 108804676.
  Estrone <=> Estrone 3-sulfate. 3'-Phosphoadenylyl sulfate + Estrone <=> Adenosine 3',5'-bisphosphate + Estrone 3-sulfate (R02350, EC 2.8.2.4). Catalysed by estrone sulfotransferase: 108785251.
  Estrone <=> Estradiol-17beta. Estradiol-17beta + NAD+ <=> Estrone + NADH + H+ (R02352, EC 1.1.1.51, 1.1.1.62). Catalysed by 17beta-estradiol 17-dehydrogenase: HSD17B1 (108799042); aldo-keto reductase family 1 member C3: 108789947, 108789949, 108799287, 108799288, 108799289, 108799290, 108799291; 17beta-estradiol 17-dehydrogenase / very-long-chain 3-oxoacyl-CoA reductase: HSD17B12 (108785839), 108794729, 108800692; 17beta-estradiol 17-dehydrogenase / 3alpha(17beta)-hydroxysteroid dehydrogenase (NAD+): HSD17B2; 17beta-estradiol 17-dehydrogenase / 3alpha(17beta)-hydroxysteroid dehydrogenase (NAD+) / 3-oxoacyl-[acyl-carrier protein] reductase alpha subunit: HSD17B8; 17beta-estradiol 17-dehydrogenase / 3beta-hydroxysteroid 3-dehydrogenase: HSD17B7.
  Estradiol-17beta <=> 19-Oxotestosterone. 19-Oxotestosterone + Oxygen + [Reduced NADPH---hemoprotein reductase] <=> Estradiol-17beta + Formate + [Oxidized NADPH---hemoprotein reductase] + H2O (R03087, EC 1.14.14.14). Catalysed by aromatase: 108799589.
  19-Oxotestosterone <=> 19-Hydroxytestosterone. 19-Hydroxytestosterone + [Reduced NADPH---hemoprotein reductase] + Oxygen <=> 19-Oxotestosterone + [Oxidized NADPH---hemoprotein reductase] + 2 H2O (R04761, EC 1.14.14.14). Catalysed by aromatase: 108799589.
  19-Hydroxytestosterone <=> Testosterone. Testosterone + [Reduced NADPH---hemoprotein reductase] + Oxygen <=> 19-Hydroxytestosterone + [Oxidized NADPH---hemoprotein reductase] + H2O (R02501, EC 1.14.14.14). Catalysed by aromatase: 108799589.
  Testosterone <=> Androstenediol. Testosterone + H+ + NADH <=> Androstenediol + NAD+ (R02499, EC 1.1.1.145, 5.3.3.1). Catalysed by 3beta-hydroxy-Delta5-steroid dehydrogenase / steroid Delta-isomerase: 108802532.
  Androstenediol <=> Dehydroepiandrosterone. Androstenediol + NAD+ <=> Dehydroepiandrosterone + NADH + H+ (R03406, EC 1.1.1.51). Catalysed by aldo-keto reductase family 1 member C3: 108789947, 108789949, 108799287, 108799288, 108799289, 108799290, 108799291.
  Androstenediol <=> Dehydroepiandrosterone. Androstenediol + NADP+ <=> Dehydroepiandrosterone + NADPH + H+ (R03407, EC 1.1.1.51). Catalysed by aldo-keto reductase family 1 member C3: 108789947, 108789949, 108799287, 108799288, 108799289, 108799290, 108799291.
  Estriol <=> 16alpha-Hydroxyestrone. Estriol + NAD+ <=> 16alpha-Hydroxyestrone + NADH + H+ (R04681, EC 1.1.1.62). Catalysed by 17beta-estradiol 17-dehydrogenase: HSD17B1; 17beta-estradiol 17-dehydrogenase / very-long-chain 3-oxoacyl-CoA reductase: HSD17B12, 108794729, 108800692; 17beta-estradiol 17-dehydrogenase / 3alpha(17beta)-hydroxysteroid dehydrogenase (NAD+): HSD17B2; 17beta-estradiol 17-dehydrogenase / 3alpha(17beta)-hydroxysteroid dehydrogenase (NAD+) / 3-oxoacyl-[acyl-carrier protein] reductase alpha subunit: HSD17B8; 17beta-estradiol 17-dehydrogenase / 3beta-hydroxysteroid 3-dehydrogenase: HSD17B7.
  Estriol <=> 16alpha-Hydroxyestrone. Estriol + NADP+ <=> 16alpha-Hydroxyestrone + NADPH + H+ (R04682, EC 1.1.1.62). Catalysed by 17beta-estradiol 17-dehydrogenase: HSD17B1; 17beta-estradiol 17-dehydrogenase / very-long-chain 3-oxoacyl-CoA reductase: HSD17B12, 108794729, 108800692; 17beta-estradiol 17-dehydrogenase / 3alpha(17beta)-hydroxysteroid dehydrogenase (NAD+): HSD17B2; 17beta-estradiol 17-dehydrogenase / 3alpha(17beta)-hydroxysteroid dehydrogenase (NAD+) / 3-oxoacyl-[acyl-carrier protein] reductase alpha subunit: HSD17B8; 17beta-estradiol 17-dehydrogenase / 3beta-hydroxysteroid 3-dehydrogenase: HSD17B7.
  Estrone <=> Estradiol-17beta. Estradiol-17beta + NADP+ <=> Estrone + NADPH + H+ (R02353, EC 1.1.1.51, 1.1.1.62). Catalysed by 17beta-estradiol 17-dehydrogenase: HSD17B1; aldo-keto reductase family 1 member C3: 108789947, 108789949, 108799287, 108799288, 108799289, 108799290, 108799291; 17beta-estradiol 17-dehydrogenase / very-long-chain 3-oxoacyl-CoA reductase: HSD17B12, 108794729, 108800692; 17beta-estradiol 17-dehydrogenase / 3alpha(17beta)-hydroxysteroid dehydrogenase (NAD+): HSD17B2; 17beta-estradiol 17-dehydrogenase / 3alpha(17beta)-hydroxysteroid dehydrogenase (NAD+) / 3-oxoacyl-[acyl-carrier protein] reductase alpha subunit: HSD17B8; 17beta-estradiol 17-dehydrogenase / 3beta-hydroxysteroid 3-dehydrogenase: HSD17B7.
  Thymine <=> Thymidine. Thymidine + Orthophosphate <=> Thymine + 2-Deoxy-D-ribose 1-phosphate (R01570, EC 2.4.2.4). Catalysed by thymidine phosphorylase: TYMP (108790467).
  Thymidine <=> dTMP. ATP + Thymidine <=> ADP + dTMP (R01567, EC 2.7.1.21). Catalysed by thymidine kinase: TK2 (108795236), TK1 (108800852).
  dTMP <=> dTDP. dTDP + H2O <=> dTMP + Orthophosphate (R02092, EC 3.6.1.5). Catalysed by apyrase: 108787246, 108787250, ENTPD1, ENTPD3.
  dTDP <=> dTTP. dTTP + H2O <=> dTDP + Orthophosphate (R02095, EC 3.6.1.5). Catalysed by apyrase: 108787246, 108787250, ENTPD1, ENTPD3.
  dTTP <=> dTMP. dTTP + H2O <=> dTMP + Diphosphate (R11323, EC 3.6.1.9, 3.6.1.-). Catalysed by ectonucleotide pyrophosphatase/phosphodiesterase family member 1/3: ENPP1, ENPP3; putative bifunctional nucleoside triphosphate pyrophosphatase / methyltransferase: ASMTL.
  Thymidine <=> dTMP. dTMP + H2O <=> Thymidine + Orthophosphate (R01569, EC 3.1.3.5, 3.1.3.89). Catalysed by 5'-nucleotidase: NT5C2, 108785585, 108788735, 108789789, NT5C1A, 108800641; 5'-deoxynucleotidase: HDDC2; 5'-nucleotidase: NT5E.
  Thomsen-Friedenreich antigen <=> Sialyl T antigen. CMP-N-acetylneuraminate + Thomsen-Friedenreich antigen <=> CMP + Sialyl T antigen (R05913, EC 2.4.3.4). Catalysed by beta-galactoside alpha-2,3-sialyltransferase (sialyltransferase 4A): ST3GAL1 (108792323); beta-galactoside alpha-2,3-sialyltransferase (sialyltransferase 4B): ST3GAL2 (108803388).
  Sialyl T antigen <=> (Gal)1 (GalNAc)1 (Neu5Ac)2 (Ser/Thr)1. CMP-N-acetylneuraminate + Sialyl T antigen <=> CMP + G00027 (R05914, EC 2.4.3.3, 2.4.3.7). Catalysed by N-acetylgalactosaminide alpha-2,6-sialyltransferase (sialyltransferase 7C): ST6GALNAC3 (108799035); N-acetylgalactosaminide alpha-2,6-sialyltransferase (sialyltransferase 7D): ST6GALNAC4 (108794466); alpha-N-acetylgalactosaminide alpha-2,6-sialyltransferase (sialyltransferase 7A): ST6GALNAC1 (108786396); alpha-N-acetylgalactosaminide alpha-2,6-sialyltransferase (sialyltransferase 7B): 108797161.
  (GalNAc)1 (GlcNAc)1 (Ser/Thr)1 <=> (Gal)1 (GalNAc)1 (GlcNAc)1 (Ser/Thr)1. UDP-D-galactose + G00031 <=> UDP + G00032 (R07628, EC 2.4.1.-). Catalysed by beta-1,4-galactosyltransferase 5: 108803987.
  Biotin <=> Biotinyl-5'-AMP. ATP + Biotin <=> Diphosphate + Biotinyl-5'-AMP (R01074, EC 6.3.4.10, 6.3.4.11, 6.3.4.15, 6.3.4.9). Catalysed by biotin---protein ligase: HLCS (108785966).
  Biotinyl-5'-AMP <=> Holo-[carboxylase]. Biotinyl-5'-AMP + Apo-[carboxylase] <=> AMP + Holo-[carboxylase] (R05145, EC 6.3.4.10, 6.3.4.11, 6.3.4.15, 6.3.4.9). Catalysed by biotin---protein ligase: HLCS.
  HCO3- <=> CO2. HCO3- + H+ <=> CO2 + H2O (R10092, EC 4.2.1.1). Catalysed by carbonic anhydrase: CA3 (108786474), CA8 (108791347); carbonic anhydrase 2: 108786473; carbonic anhydrase 4: 108799719.
  Starch <=> alpha-D-Glucose. Starch + H2O <=> D-Glucose + Starch (R01790, EC 3.2.1.3). Catalysed by maltase-glucoamylase: MGAM.
  Starch <=> Dextrin. Starch <=> Dextrin + Maltose (R02112, EC 3.2.1.1). Catalysed by alpha-amylase: 108788521, 108788523.
  Maltodextrin <=> Maltose. Maltodextrin + H2O <=> Maltose (R11262, EC 3.2.1.1). Catalysed by alpha-amylase: 108788521, 108788523.
  Maltose <=> D-Glucose. Maltose + H2O <=> 2 D-Glucose (R00028, EC 3.2.1.20). Catalysed by maltase-glucoamylase: MGAM; lysosomal alpha-glucosidase: 108792966, 108792971; neutral alpha-glucosidase C: GANC.
  S-Adenosyl-L-homocysteine <=> S-Adenosyl-L-methionine. S-Adenosyl-L-methionine + Glycine <=> S-Adenosyl-L-homocysteine + Sarcosine (R00367, EC 2.1.1.20). Catalysed by glycine N-methyltransferase: 108803755.
  6-Pyruvoyltetrahydropterin <=> 6-Lactoyl-5,6,7,8-tetrahydropterin. 6-Lactoyl-5,6,7,8-tetrahydropterin + NADP+ <=> 6-Pyruvoyltetrahydropterin + NADPH + H+ (R04285, EC 1.1.1.184, 1.1.1.21). Catalysed by aldehyde reductase: AKR1B1; carbonyl reductase 1: 108791095, 108791096.
  6-Lactoyl-5,6,7,8-tetrahydropterin <=> Tetrahydrobiopterin. Tetrahydrobiopterin + NADP+ <=> 6-Lactoyl-5,6,7,8-tetrahydropterin + NADPH + H+ (R01813, EC 1.1.1.153). Catalysed by sepiapterin reductase: 108790843, 108790847.
  Tetrahydrobiopterin <=> Dihydrobiopterin. Dihydrobiopterin + NADH + H+ <=> Tetrahydrobiopterin + NAD+ (R01793, EC 1.5.1.34). Catalysed by dihydropteridine reductase: QDPR (108793580).
  7,8-Dihydrobiopterin <=> Sepiapterin. 7,8-Dihydrobiopterin + NADP+ <=> Sepiapterin + NADPH + H+ (R02975, EC 1.1.1.153, 1.1.1.184). Catalysed by sepiapterin reductase: 108790843, 108790847; carbonyl reductase 1: 108791095, 108791096.
  Tetrahydrobiopterin <=> Dihydrobiopterin. Dihydrobiopterin + NADPH + H+ <=> Tetrahydrobiopterin + NADP+ (R01794, EC 1.5.1.34). Catalysed by dihydropteridine reductase: QDPR.
  Tetrahydrobiopterin <=> 4a-Hydroxytetrahydrobiopterin. L-Phenylalanine + Tetrahydrobiopterin + Oxygen <=> L-Tyrosine + 4a-Hydroxytetrahydrobiopterin (R07211, EC 1.14.16.1). Catalysed by phenylalanine-4-hydroxylase: 108789615.
  4a-Hydroxytetrahydrobiopterin <=> Dihydrobiopterin. 4a-Hydroxytetrahydrobiopterin <=> Dihydrobiopterin + H2O (R04734, EC 4.2.1.96). Catalysed by 4a-hydroxytetrahydrobiopterin dehydratase: PCBD2 (108794293), PCBD1 (108803144).
  Tetrahydrobiopterin <=> 4a-Hydroxytetrahydrobiopterin. L-Tyrosine + Tetrahydrobiopterin + Oxygen <=> 3,4-Dihydroxy-L-phenylalanine + 4a-Hydroxytetrahydrobiopterin (R07212, EC 1.14.16.2). Catalysed by tyrosine 3-monooxygenase: 108789610, TH.
  Tetrahydrobiopterin <=> 4a-Hydroxytetrahydrobiopterin. L-Tryptophan + Tetrahydrobiopterin + Oxygen <=> 5-Hydroxy-L-tryptophan + 4a-Hydroxytetrahydrobiopterin (R07213, EC 1.14.16.4). Catalysed by tryptophan 5-monooxygenase: TPH1, TPH2.
  Tetrahydrobiopterin <=> 6-(1'-Hydroxy-2'-oxopropyl)-tetrahydropterin. Tetrahydrobiopterin + NADP+ <=> 6-(1'-Hydroxy-2'-oxopropyl)-tetrahydropterin + NADPH + H+ (R11764, EC 1.1.1.21). Catalysed by aldehyde reductase: AKR1B1.
  6-(1'-Hydroxy-2'-oxopropyl)-tetrahydropterin <=> 6-Pyruvoyltetrahydropterin. 6-(1'-Hydroxy-2'-oxopropyl)-tetrahydropterin + NADP+ <=> 6-Pyruvoyltetrahydropterin + NADPH + H+ (R11763, EC 1.1.1.153, 1.1.1.213). Catalysed by sepiapterin reductase: 108790843, 108790847; aldo-keto reductase family 1 member C3: 108789947, 108789949, 108799287, 108799288, 108799289, 108799290, 108799291.
  Tetrahydrobiopterin <=> 7,8-Dihydrobiopterin. Tetrahydrobiopterin + NADP+ <=> 7,8-Dihydrobiopterin + NADPH + H+ (R11765, EC 1.5.1.3). Catalysed by dihydrofolate reductase: 108788399, DHFR.
  Naringenin <=> Naringenin 7-O-beta-D-glucoside. Naringenin 7-O-beta-D-glucoside + H2O <=> Naringenin + beta-D-Glucose (R13081, EC 3.2.1.21). Catalysed by beta-glucosidase: 108804711; beta-glucosidase: 108792128.
  N-Acetylneuraminate <=> N-Acetyl-D-mannosamine. N-Acetylneuraminate <=> N-Acetyl-D-mannosamine + Pyruvate (R01811, EC 4.1.3.3). Catalysed by N-acetylneuraminate lyase: NPL (108803422).
  Tyramine <=> 4-Hydroxyphenylacetaldehyde. Tyramine + H2O + Oxygen <=> 4-Hydroxyphenylacetaldehyde + Ammonia + Hydrogen peroxide (R02382, EC 1.4.3.21, 1.4.3.4). Catalysed by monoamine oxidase: 108794708, 108800634; primary-amine oxidase: 108793520.
  Very-long-chain acyl-CoA <=> Very-long-chain trans-2,3-dehydroacyl-CoA. Very-long-chain acyl-CoA + NADP+ <=> Very-long-chain trans-2,3-dehydroacyl-CoA + NADPH + H+ (R10828, EC 1.3.1.93). Catalysed by very-long-chain enoyl-CoA reductase: 108789250, TECR (108797751).
  1,3-Diaminopropane <=> 3-Aminopropanal. 1,3-Diaminopropane + Oxygen + H2O <=> 3-Aminopropanal + Ammonia + Hydrogen peroxide (R03139, EC 1.4.3.21). Catalysed by primary-amine oxidase: 108793520.
  (S)-4-Hydroxymandelonitrile <=> Dhurrin. Dhurrin + H2O <=> (S)-4-Hydroxymandelonitrile + beta-D-Glucose (R10035, EC 3.2.1.21). Catalysed by beta-glucosidase: 108804711; beta-glucosidase: 108792128.
  Sphinganine <=> Sphinganine 1-phosphate. ATP + Sphinganine <=> ADP + Sphinganine 1-phosphate (R02976, EC 2.7.1.91). Catalysed by sphingosine kinase: SPHK1, SPHK2.
  Sphinganine 1-phosphate <=> Ethanolamine phosphate. Sphinganine 1-phosphate <=> Ethanolamine phosphate + Hexadecanal (R02464, EC 4.1.2.27). Catalysed by sphinganine-1-phosphate aldolase: SGPL1.
